Leaf371 (apachecolab/GEM-Generation-Pipeline): Pyruvate metabolism
Organism: an organism or community that the file does not name
24 reactions and 33 genes.

1. Alcohol dehydrogenase (glycerol), EC 1.1.1.21, 1.1.1.72
   D-Glyceraldehyde + H+ + NADH <-> Glycerol + NAD+  (cytosol)
   Genes: WP_062592232.1 or WP_062592411.1 or WP_062596559.1 or WP_062596871.1 or WP_062597026.1

2. Alcohol dehydrogenase (butanol), EC 1.1.1.-
   Butanol + NAD+ <-> Butanal + H+ + NADH  (cytosol)
   Genes: WP_062592411.1

3. Butanol synthase, EC 1.1.1.-
   Butanal + H+ + NADH <-> 1-Butanol + NAD+  (cytosol)
   Genes: WP_062591922.1 or WP_062594840.1 or WP_062596901.1 or WP_062597252.1 or WP_082477021.1

4. Aminoacetaldehyde oxidation
   Aminoacetaldehyde + H_2O + NAD+ <-> Glycine + 2 H+ + NADH  (cytosol)
   Genes: WP_062597298.1

5. Aldehyde dehydrogenase  aminoacetaldehyde  NAD
   Aminoacetaldehyde C2H5NO + H_2O + NAD+ -> Glycine + 2 H+ + NADH  (cytosol)
   Genes: WP_062594398.1

6. Dihydroxyacetone phosphotransferase, EC 2.7.1.121
   Dihydroxyacetone + Phosphoenolpyruvate -> Dihydroxyacetone phosphate + Pyruvate  (cytosol)
   Genes: WP_062595640.1 or (WP_062595640.1 and WP_062596993.1)

7. Methylglyoxal synthase, EC 4.2.3.3
   Dihydroxyacetone phosphate -> Methylglyoxal + Phosphate  (cytosol)
   Genes: WP_062595607.1 (can also be spontaneous)

8. Glyoxalase I; Ni-dependent, EC 4.4.1.5
   (R)-S-Lactoylglutathione <-> Reduced glutathione + Methylglyoxal  (cytosol)
   Genes: WP_062596451.1

9. D-Lactaldehyde NAD+ oxidoreductase (glutathione-formylating)
   Reduced glutathione + D-Lactaldehyde + NAD+ <-> H+ + (R)-S-Lactoylglutathione + NADH  (cytosol)
   Genes: WP_062596559.1

10. Hydroxyacylglutathione hydrolase, EC 3.1.2.6
   H_2O + (R)-S-Lactoylglutathione -> Reduced glutathione + H+ + D-Lactate  (cytosol)
   Genes: WP_062595682.1

11. Lactoylglutathione lyase, EC 4.4.1.5
   Reduced glutathione + Methylglyoxal -> (R)-S-Lactoylglutathione  (cytosol)
   Genes: WP_062596451.1

12. D-lactate dehydrogenase, EC 1.1.1.28
   D-Lactate + NAD+ <-> H+ + NADH + Pyruvate  (cytosol)
   Genes: WP_062592522.1 or WP_062594059.1

13. 2-aceto-2-hydroxybutanoate synthase, EC 2.2.1.6
   2-Oxobutanoate + H+ + Pyruvate -> (S)-2-Aceto-2-hydroxybutanoate + CO_2  (cytosol)
   Genes: WP_156468018.1 or (WP_062474084.1 and WP_156468018.1)

14. Pyruvate oxidase
   H_2O + Pyruvate + Ubiquinone-8 -> Acetate + CO_2 + Ubiquinol-8  (cytosol)
   Genes: WP_062596081.1

15. D-lactate dehydrogenase
   D-Lactate + Ubiquinone-8 -> Pyruvate + Ubiquinol-8  (cytosol)
   Genes: WP_062596932.1 and WP_062596933.1 and WP_062596934.1

16. D-Lactaldehyde:NAD+ 1-oxidoreductase, EC 1.1.1.78, 1.1.1.79
   H+ + Methylglyoxal + NADH -> D-Lactaldehyde + NAD+  (cytosol)
   Genes: WP_210168563.1

17. Propane-1,2-diol:NADP+ 1-oxidoreductase, EC 1.1.1
   H+ + D-Lactaldehyde + NADPH -> (R)-Propane-1,2-diol + NADP+  (cytosol)
   Genes: WP_210168563.1

18. Lactaldehyde dehydrogenase, EC 1.2.1.22
   H_2O + L-Lactaldehyde + NAD+ -> 2 H+ + L-Lactate + NADH  (cytosol)
   Genes: WP_062591749.1 or WP_062592232.1 or WP_062594398.1 or WP_062597026.1 or WP_062597255.1

19. L LACD
   2 Ferricytochrome c C42H52FeN8O6S2 + L-Lactate -> 2 Ferrocytochrome c C42H53FeN8O6S2 + Pyruvate  (cytosol)

20. L-Lactate dehydrogenase (ubiquinone), EC 1.1.2.3
   L-Lactate + Ubiquinone-8 -> Pyruvate + Ubiquinol-8  (cytosol)
   Genes: WP_062592114.1

21. L-Lactate dehydrogenase (menaquinone), EC 1.1.2.3
   L-Lactate + Menaquinone 8 -> Menaquinol 8 + Pyruvate  (cytosol)
   Genes: WP_062592114.1

22. Malic enzyme (NADP), EC 1.1.1.40
   L-Malate + NADP+ -> CO_2 + NADPH + Pyruvate  (cytosol)
   Genes: WP_062592898.1 or WP_062595267.1

23. Phosphotransacetylase, EC 2.3.1.8
   Acetyl-CoA + Phosphate <-> Acetyl phosphate + CoA  (cytosol)
   Genes: WP_062592898.1

24. Pyrimidine oxygenase
   H+ + NADH + O_2 + Uracil -> NAD+ + Ureidoacrylate peracid  (cytosol)
   Genes: WP_062597206.1 or (WP_062596978.1 and WP_062597206.1)